Cardiolipin Biosynthesis CL(18:2(9Z,12Z)/18:0/20:2(11Z,14Z)/20:4(5Z,8Z,11Z,14Z)) (SMP0217300)

Organism: Homo sapiens
Category: Metabolite Pathway / Metabolic

Summary
Cardiolipin (CL) is an important component of the inner mitochondrial membrane where it constitutes about 20% of the total lipid composition. It is essential for the optimal function of numerous enzymes that are involved in mitochondrial energy metabolism (Wikipedia). Cardiolipin biosynthesis occurs mainly in the mitochondria, but there also exists an alternative synthesis route for CDP-diacylglycerol that takes place in the endoplasmic reticulum. This second route may supplement this pathway. All membrane-localized enzymes are coloured dark green in the image. First, dihydroxyacetone phosphate (or glycerone phosphate) from glycolysis is used by the cytosolic enzyme glycerol-3-phosphate dehydrogenase [NAD(+)] to synthesize sn-glycerol 3-phosphate. Second, the mitochondrial outer membrane enzyme glycerol-3-phosphate acyltransferase esterifies an acyl-group to the sn-1 position of sn-glycerol 3-phosphate to form 1-acyl-sn-glycerol 3-phosphate (lysophosphatidic acid or LPA). Third, the enzyme 1-acyl-sn-glycerol-3-phosphate acyltransferase converts LPA into phosphatidic acid (PA or 1,2-diacyl-sn-glycerol 3-phosphate) by esterifying an acyl-group to the sn-2 position of the glycerol backbone. PA is then transferred to the inner mitochondrial membrane to continue cardiolipin synthesis. Fourth, magnesium-dependent phosphatidate cytidylyltransferase catalyzes the conversion of PA into CDP-diacylglycerol. Fifth, CDP-diacylglycerol--glycerol-3-phosphate 3-phosphatidyltransferase synthesizes phosphatidylglycerophosphate (PGP). Sixth, phosphatidylglycerophosphatase and protein-tyrosine phosphatase dephosphorylates PGP to form phosphatidylglycerol (PG). Last, cardiolipin synthase catalyzes the synthesis of cardiolipin by transferring a phosphatidyl group from a second CDP-diacylglycerol to PG. It requires a divalent metal cation cofactor.

References
PMID 16678169, PMID 21173190, PMID 22409430, PMID 18238778, PMID 16460752, PMID 24549054, PMID 7772607, PMID 14702039, PMID 17974005